Pathway: Pyruvate metabolism - Streptomyces sp. MOE7
KEGG pathway stro00620
Organism: Streptomyces sp. MOE7 (Prokaryotes > Bacteria > Actinomycetota > Streptomyces)
Genes are placed on KEGG's reference pathway by orthology. The organism may not use every step.
Class: Metabolism > Carbohydrate metabolism

[Phosphate acetyltransferase-acetate kinase pathway, acetyl-CoA => acetate (module M00579, complete in this genome)]
Step 1: Acetyl-CoA <=> Acetyl phosphate. Acetyl-CoA + Orthophosphate <=> CoA + Acetyl phosphate (R00230, EC 2.3.1.8). Catalysed by phosphate acetyltransferase: STRMOE7_26585.
Step 2: Acetyl phosphate <=> Acetate. ATP + Acetate <=> ADP + Acetyl phosphate (R00315, EC 2.7.2.1). Catalysed by acetate kinase: STRMOE7_26580.

[C4-dicarboxylic acid cycle, NADP - malic enzyme type (module M00172, partly present)]
Step 1: Phosphoenolpyruvate => Oxaloacetate. Orthophosphate + Oxaloacetate <=> H2O + Phosphoenolpyruvate + CO2 (R00345, EC 4.1.1.31). Catalysed by phosphoenolpyruvate carboxylase: STRMOE7_16245.
Step 2: Oxaloacetate <=> (S)-Malate. Reaction R00343. No gene is listed for this step.
Step 3: (S)-Malate <=> Pyruvate + CO2. Reaction R00216. No gene is listed for this step.
Step 4: Pyruvate <=> Phosphoenolpyruvate. ATP + Pyruvate + Orthophosphate <=> AMP + Phosphoenolpyruvate + Diphosphate (R00206, EC 2.7.9.1). Catalysed by pyruvate, orthophosphate dikinase: STRMOE7_13320.

[Further reactions]
* Pyruvate <=> Acetyl-CoA. 2 Reduced ferredoxin + Acetyl-CoA + CO2 + 2 H+ <=> 2 Oxidized ferredoxin + Pyruvate + CoA (R01196, EC 1.2.7.11). Catalysed by 2-oxoglutarate/2-oxoacid ferredoxin oxidoreductase subunit alpha: STRMOE7_17895; 2-oxoglutarate/2-oxoacid ferredoxin oxidoreductase subunit beta: STRMOE7_17900.
* Pyruvate + Thiamin diphosphate => 2-(alpha-Hydroxyethyl)thiamine diphosphate. Pyruvate + Thiamin diphosphate <=> 2-(alpha-Hydroxyethyl)thiamine diphosphate + CO2 (R00014, EC 1.2.4.1). Catalysed by pyruvate dehydrogenase E1 component: STRMOE7_12775, STRMOE7_11705.
* 2-(alpha-Hydroxyethyl)thiamine diphosphate + Enzyme N6-(lipoyl)lysine <=> [Dihydrolipoyllysine-residue acetyltransferase] S-acetyldihydrolipoyllysine + Thiamin diphosphate (R03270, EC 1.2.4.1). Catalysed by pyruvate dehydrogenase E1 component: STRMOE7_12775, STRMOE7_11705.
* Enzyme N6-(dihydrolipoyl)lysine <=> Enzyme N6-(lipoyl)lysine. Enzyme N6-(dihydrolipoyl)lysine + NAD+ <=> Enzyme N6-(lipoyl)lysine + NADH + H+ (R07618, EC 1.8.1.4). Catalysed by dihydrolipoyl dehydrogenase: STRMOE7_11690.
* Phosphoenolpyruvate => Pyruvate. ATP + Pyruvate <=> ADP + Phosphoenolpyruvate (R00200, EC 2.7.1.40). Catalysed by pyruvate kinase: STRMOE7_10805, STRMOE7_26575.
* Acetyl phosphate => Acetate. Acetyl phosphate + H2O <=> Acetate + Orthophosphate (R00317, EC 3.6.1.7). Catalysed by acylphosphatase: STRMOE7_27410, STRMOE7_09400.
* Acetate <=> Acetyl-CoA. ATP + Acetate + CoA <=> ADP + Acetyl-CoA + Orthophosphate (R00229, EC 6.2.1.13). Catalysed by acetate---CoA ligase (ADP-forming): STRMOE7_17210.
* Acetate <=> Acetyl adenylate. ATP + Acetate <=> Diphosphate + Acetyl adenylate (R00316, EC 6.2.1.1). Catalysed by acetyl-CoA synthetase: STRMOE7_21590, STRMOE7_28905.
* Acetyl adenylate <=> Acetyl-CoA. Acetyl adenylate + CoA <=> AMP + Acetyl-CoA (R00236, EC 6.2.1.1). Catalysed by acetyl-CoA synthetase: STRMOE7_21590, STRMOE7_28905.
* Acetyl-CoA => Acetoacetyl-CoA. 2 Acetyl-CoA <=> CoA + Acetoacetyl-CoA (R00238, EC 2.3.1.16, 2.3.1.9). Catalysed by acetyl-CoA C-acetyltransferase: STRMOE7_26450, STRMOE7_06575, STRMOE7_31695, STRMOE7_12490, STRMOE7_04820, STRMOE7_33140, STRMOE7_16010.
* Acetyl-CoA => (S)-Malate. (S)-Malate + CoA <=> Acetyl-CoA + H2O + Glyoxylate (R00472, EC 2.3.3.9). Catalysed by malate synthase: STRMOE7_30470.
* (S)-Malate <=> Pyruvate. (S)-Malate + NAD+ <=> Pyruvate + CO2 + NADH + H+ (R00214, EC 1.1.1.38). Catalysed by malate dehydrogenase (oxaloacetate-decarboxylating): STRMOE7_15320, STRMOE7_25975.
* Pyruvate => Acetate. Pyruvate + Ubiquinone + H2O <=> Acetate + Ubiquinol + CO2 (R03145, EC 1.2.5.1). Catalysed by pyruvate dehydrogenase (quinone): STRMOE7_03590, STRMOE7_30200.
* Acetyl-CoA => Malonyl-CoA. ATP + Acetyl-CoA + HCO3- <=> ADP + Orthophosphate + Malonyl-CoA (R00742, EC 6.4.1.2). Catalysed by acetyl-CoA/propionyl-CoA/long-chain acyl-CoA carboxylase, biotin carboxylase, biotin carboxyl carrier protein: STRMOE7_24405.
* Acetyl-CoA => alpha-Isopropylmalate. alpha-Isopropylmalate + CoA <=> Acetyl-CoA + 3-Methyl-2-oxobutanoic acid + H2O (R01213, EC 2.3.3.13). Catalysed by 2-isopropylmalate synthase: STRMOE7_27160, STRMOE7_03080.
* (R)-Lactate <=> Pyruvate. (R)-Lactate + NAD+ <=> Pyruvate + NADH + H+ (R00704, EC 1.1.1.28). Catalysed by D-lactate dehydrogenase: STRMOE7_11395.
* Phosphoenolpyruvate => Pyruvate. Nucleoside triphosphate + Pyruvate <=> NDP + Phosphoenolpyruvate (R02320, EC 2.7.1.40). Catalysed by pyruvate kinase: STRMOE7_10805, STRMOE7_26575.
* Oxaloacetate <=> Phosphoenolpyruvate. GTP + Oxaloacetate <=> GDP + Phosphoenolpyruvate + CO2 (R00431, EC 4.1.1.32). Catalysed by phosphoenolpyruvate carboxykinase (GTP): STRMOE7_24640.
* Oxaloacetate <=> Phosphoenolpyruvate. ITP + Oxaloacetate <=> IDP + Phosphoenolpyruvate + CO2 (R00726, EC 4.1.1.32). Catalysed by phosphoenolpyruvate carboxykinase (GTP): STRMOE7_24640.
* (S)-Malate <=> Fumarate. (S)-Malate <=> Fumarate + H2O (R01082, EC 4.2.1.2). Catalysed by fumarate hydratase, class I: STRMOE7_24950; fumarate hydratase, class II: aspA (STRMOE7_24915).
* (S)-Lactate => Acetate. (S)-Lactate + Oxygen <=> Acetate + CO2 + H2O (R00319, EC 1.13.12.4). Catalysed by lactate 2-monooxygenase: STRMOE7_33315.
* Ethanol <=> Acetaldehyde. Ethanol + NADP+ <=> Acetaldehyde + NADPH + H+ (R00746, EC 1.1.1.2). Catalysed by alcohol dehydrogenase (NADP+): STRMOE7_20930.
* Acetaldehyde <=> Acetate. Acetaldehyde + NAD+ + H2O <=> Acetate + NADH + H+ (R00710, EC 1.2.1.3). Catalysed by aldehyde dehydrogenase (NAD+): STRMOE7_31270, STRMOE7_24350, STRMOE7_09290, STRMOE7_21880, STRMOE7_12450.
* Acetaldehyde <=> Acetate. Acetaldehyde + NADP+ + H2O <=> Acetate + NADPH + H+ (R00711, EC 1.2.1.-). Catalysed by aldehyde dehydrogenase: STRMOE7_34135.
* Ethanol <=> Acetaldehyde. Ethanol + NAD+ <=> Acetaldehyde + NADH + H+ (R00754, EC 1.1.1.1). Catalysed by S-(hydroxymethyl)glutathione dehydrogenase / alcohol dehydrogenase: STRMOE7_09285, STRMOE7_12355; alcohol dehydrogenase, propanol-preferring: STRMOE7_04570, STRMOE7_02105.
* (R)-S-Lactoylglutathione => (R)-Lactate. (R)-S-Lactoylglutathione + H2O <=> Glutathione + (R)-Lactate (R01736, EC 3.1.2.6). Catalysed by hydroxyacylglutathione hydrolase: STRMOE7_08100, STRMOE7_31030, STRMOE7_16660.

[Modules complete in this genome]
* Phosphate acetyltransferase-acetate kinase pathway, acetyl-CoA => acetate (M00579)
